Model Exported from COBRA Toolbox (emilpaulitz/PCM): MetaCyc:GDP-mannose biosynthesis
Organism: an organism or community that the file does not name
4 reactions and 1 gene.

- alpha-D-Glucose 6-phosphate ⇌ D-Fructose 6-phosphate in the chloroplast. alpha-D-Glucose 6-phosphate ketol-isomerase (EC 5.3.1.9), encoded by ATShahdara_4G31530.
- 2 H+, proton + D-Mannose 6-phosphate ⇌ D-Fructose 6-phosphate in the chloroplast. D-mannose-6-phosphate aldose-ketose-isomerase (EC 5.3.1.8), no gene assigned. Evidence and GPR from Uniprot or BRENDA
- 2 H+, proton + D-Mannose 6-phosphate ⇌ D-Mannose 1-phosphate in the chloroplast. D-mannose 6-phosphate 1,6-phosphomutase (EC 5.4.2.8), no gene assigned. Evidence and GPR from Uniprot or BRENDA
- Guanosine triphosphate + H+, proton + D-Mannose 1-phosphate → Diphosphate, Pyrophosphate + GDP-mannose in the chloroplast. GTP:alpha-D-mannose-1-phosphate guanylyltransferase (EC 2.7.7.13), no gene assigned. Imported from aragem model, gpr from Uniprot